# Cardiolipin Biosynthesis CL(12:0/a-13:0/i-15:0/23:0) (SMP0191978)

Organism: Homo sapiens
Category: Metabolite Pathway / Metabolic

## Summary
Cardiolipin (CL) is an important component of the inner mitochondrial membrane where it constitutes about 20% of the total lipid composition. It is essential for the optimal function of numerous enzymes that are involved in mitochondrial energy metabolism (Wikipedia). Cardiolipin biosynthesis occurs mainly in the mitochondria, but there also exists an alternative synthesis route for CDP-diacylglycerol that takes place in the endoplasmic reticulum. This second route may supplement this pathway. All membrane-localized enzymes are coloured dark green in the image. First, dihydroxyacetone phosphate (or glycerone phosphate) from glycolysis is used by the cytosolic enzyme glycerol-3-phosphate dehydrogenase [NAD(+)] to synthesize sn-glycerol 3-phosphate. Second, the mitochondrial outer membrane enzyme glycerol-3-phosphate acyltransferase esterifies an acyl-group to the sn-1 position of sn-glycerol 3-phosphate to form 1-acyl-sn-glycerol 3-phosphate (lysophosphatidic acid or LPA). Third, the enzyme 1-acyl-sn-glycerol-3-phosphate acyltransferase converts LPA into phosphatidic acid (PA or 1,2-diacyl-sn-glycerol 3-phosphate) by esterifying an acyl-group to the sn-2 position of the glycerol backbone. PA is then transferred to the inner mitochondrial membrane to continue cardiolipin synthesis. Fourth, magnesium-dependent phosphatidate cytidylyltransferase catalyzes the conversion of PA into CDP-diacylglycerol. Fifth, CDP-diacylglycerol--glycerol-3-phosphate 3-phosphatidyltransferase synthesizes phosphatidylglycerophosphate (PGP). Sixth, phosphatidylglycerophosphatase and protein-tyrosine phosphatase dephosphorylates PGP to form phosphatidylglycerol (PG). Last, cardiolipin synthase catalyzes the synthesis of cardiolipin by transferring a phosphatidyl group from a second CDP-diacylglycerol to PG. It requires a divalent metal cation cofactor.

## Reactions among these elements
1. Dihydroxyacetone phosphate + NADH => Glycerol 3-phosphate + NAD; catalyst: Glycerol-3-phosphate dehydrogenase [NAD(+)], cytoplasmic (GPD1)
2. Lauroyl-CoA + Glycerol 3-phosphate => Coenzyme A + LysoPA(12:0/0:0); catalyst: Glycerol-3-phosphate acyltransferase (GPAM), glycerol-3-phosphate acyltransferase

## Proteins
Glycerol-3-phosphate dehydrogenase [NAD(+)], cytoplasmic (GPD1, P21695); 1-Acyl-sn-glycerol-3-phosphate acyltransferase epsilon (AGPAT5, Q9NUQ2); Phosphatidate cytidylyltransferase 2 (CDS2, O95674); CDP-diacylglycerol--glycerol-3-phosphate 3-phosphatidyltransferase, mitochondrial (PGS1, Q32NB8); Phosphatidylglycerophosphatase and protein-tyrosine phosphatase 1 (PTPMT1, Q8WUK0); Cardiolipin synthase (CRLS1, Q9UJA2); Glycerol-3-phosphate acyltransferase

## Genes in the diagram
GPAM

## Metabolites
Anteisotridecanoyl-CoA; Coenzyme A; Cytidine monophosphate; Cytidine triphosphate; Dihydroxyacetone phosphate; Glycerol 3-phosphate; Hydrogen Ion; Lauroyl-CoA; LysoPA(12:0/0:0); NAD; NADH; PG(16:0/16:0); Phosphate; Pyrophosphate; Water

## References
PMID 16678169, PMID 21173190, PMID 22409430, PMID 18238778, PMID 16460752, PMID 24549054, PMID 7772607, PMID 14702039, PMID 17974005